One subsystem of Lactobacillus plantarum 4_3 (Tjmoutinho/Lactobacillus), a genome-scale metabolic model of Lactiplantibacillus plantarum 4_3: 9 reactions and 13 genes.
The model file names no subsystems; reactions are grouped by the subsystem or pathway that their identifiers have in BiGG, VMH, KEGG or MetaCyc, so a group may be only a fragment of its pathway.

- ATP + Mevalonic acid <-> ADP + H+ + 5-phosphomevalonate in the cytosol. ATP:(R)-mevalonate 5-phosphotransferase (EC 2.7.1.36), encoded by 1382366_._3_._peg_._2258 or (1382366_._3_._peg_._1413 or 1382366_._3_._peg_._311 or 1382366_._3_._peg_._830).
- ATP + H+ + 5-phosphomevalonate <-> ADP + 5-diphosphomevalonate in the cytosol. ATP:(R)-5-phosphomevalonate phosphotransferase (EC 2.7.4.2), encoded by 1382366_._3_._peg_._2260.
- ATP + 5-diphosphomevalonate -> ADP + Phosphate + CO2 + Isopentenyldiphosphate in the cytosol. ATP:(R)-5-diphosphomevalonate carboxy-lyase (adding ATP; isopentenyl-diphosphate-forming) (EC 4.1.1.33), encoded by 1382366_._3_._peg_._2259.
- Isopentenyldiphosphate + Farnesyldiphosphate -> PPi + H+ + Geranylgeranyl diphosphate in the cytosol. trans,trans-Farnesyl-diphosphate:isopentenyl-diphosphate farnesyltranstransferase (EC 2.5.1.29), encoded by (1382366_._3_._peg_._1563 or 1382366_._3_._peg_._1619) or 1382366_._3_._peg_._1618.
- Isopentenyldiphosphate <-> DMAPP in the cytosol. Isopentenyl-diphosphate delta3-delta2-isomerase (EC 5.3.3.2), encoded by 1382366_._3_._peg_._2261.
- Isopentenyldiphosphate + DMAPP -> PPi + H+ + Geranyldiphosphate in the cytosol. Dimethylallyl-diphosphate:isopentenyl-diphosphate (EC 2.5.1.1), encoded by 1382366_._3_._peg_._2378.
- Isopentenyldiphosphate + Geranyldiphosphate -> PPi + H+ + Farnesyldiphosphate in the cytosol. Geranyl-diphosphate:isopentenyl-diphosphate geranyltrans-transferase (EC 2.5.1.10), encoded by 1382366_._3_._peg_._2378 or 1382366_._3_._peg_._2378.
- 8 Isopentenyldiphosphate + Farnesyldiphosphate <-> 8 PPi + 8 H+ + Bactoprenyl diphosphate in the cytosol. Undecaprenyl diphosphate synthase (EC 2.5.1.31), encoded by 1382366_._3_._peg_._2002.
- 2 NAD + CoA + Mevalonic acid <-> 2 NADH + 2 H+ + HMG-CoA in the cytosol. (R)-Mevalonate:NAD+ oxidoreductase (CoA-acetylating) (EC 1.1.1.88), encoded by 1382366_._3_._peg_._191.

Genes: 1382366_._3_._peg_._1563, 1382366_._3_._peg_._1619, 1382366_._3_._peg_._1618, 1382366_._3_._peg_._2261, 1382366_._3_._peg_._2259, 1382366_._3_._peg_._2258, 1382366_._3_._peg_._1413, 1382366_._3_._peg_._311, 1382366_._3_._peg_._830, 1382366_._3_._peg_._191, 1382366_._3_._peg_._2378, 1382366_._3_._peg_._2260, 1382366_._3_._peg_._2002

Subsystem: Terpenoid backbone biosynthesis